Path2Models BMID000000141265: Arachidonic acid metabolism
Organism: Geobacillus sp. (strain Y412MC10)
3 reactions and 3 genes.
The model assigns no subsystems; reactions are grouped by the KEGG pathway of their KEGG reaction, so a group may be only a fragment of its pathway. Arrows are two-way because the pipeline did not curate directions.

1. Glutathione: 15-HPETE oxidoreductase (MNXR17089_i), EC 1.11.1.9
   15(S)-HPETE(1-) + 2 glutathione <=> glutathione disulfide(2-) + H2O + 15(S)-HETE(1-)  (intracellular)
   Genes: GYMC10_5967 or GYMC10_6061

2. Glutathione: 5-HPETE oxidoreductase (MNXR60350_i), EC 1.11.1.9
   2 glutathione + 5(S)-HPTE <=> glutathione disulfide(2-) + H2O + 5-hydroxy-6E,8Z,11Z,14Z-icosatetraenoate  (intracellular)
   Genes: GYMC10_5967 or GYMC10_6061

3. R05055 (MNXR3343_i), EC 2.3.2.-, 2.3.2.2, 3.4.13.19, 3.4.14.6
   H2O + leukotriene D4 <=> leukotriene E4(1-) + glycine  (intracellular)
   Genes: MetaCyc_GH8K_4151_MONOMER